One subsystem of filtered-Reactions.tbl (DriesClose/Validation-PaRMMoSaHN), a genome-scale metabolic model of an organism or community that the file does not name: 18 reactions and 4 genes.

1. Tryptamine:oxygen oxidoreductase(deaminating)(flavin-containing), EC 1.4.3.4, 1.4.3.9
   H2O + O2 + Tryptamine => H2O2 + NH3 + Indoleacetaldehyde  (cytosol)
   Genes: OCPOBL_01345 or OCPOBL_01800 or OCPOBL_01850 or OCPOBL_01920
   KEGG R02173; MetaNetX MNXR104952

2. Tyramine:oxygen oxidoreductase(deaminating)(flavin-containing), EC 1.4.3.4, 1.4.3.9
   H2O + O2 + Tyramine => H2O2 + NH3 + 4-Hydroxyphenylacetaldehyde  (cytosol)
   Genes: OCPOBL_01345 or OCPOBL_01800 or OCPOBL_01850 or OCPOBL_01920
   KEGG R02382; MetaNetX MNXR104996

3. Aminoacetone:oxygen oxidoreductase(deaminating)(flavin-containing), EC 1.4.3.4, 1.4.3.9
   H2O + O2 + Aminoacetone => H2O2 + NH3 + 2-Oxopropanal  (cytosol)
   Genes: OCPOBL_01345 or OCPOBL_01800 or OCPOBL_01850 or OCPOBL_01920
   KEGG R02529; MetaNetX MNXR95149

4. 4-[(1R)-2-Amino-1-hydroxyethyl]-1,2-benzenediol:oxygen oxidoreductase(deaminating)(flavin-containing), EC 1.4.3.4, 1.4.3.9
   H2O + O2 + Arterenol => H2O2 + NH3 + 3,4-Dihydroxymandelaldehyde  (cytosol)
   Genes: OCPOBL_01345 or OCPOBL_01800 or OCPOBL_01850 or OCPOBL_01920
   KEGG R02532; MetaNetX MNXR94988

5. Phenethylamine:oxygen oxidoreductase (deaminating), EC 1.4.3.4, 1.4.3.9
   H2O + O2 + Phenethylamine => H2O2 + NH3 + alpha-Tolualdehyde  (cytosol)
   Genes: OCPOBL_01345 or OCPOBL_01800 or OCPOBL_01850 or OCPOBL_01920
   KEGG R02613; MetaNetX MNXR102461

6. 5-Hydroxytryptamine:oxygen oxidoreductase(deaminating)(flavin-containing), EC 1.4.3.4, 1.4.3.9
   H2O + O2 + Serotonin => H2O2 + NH3 + 5-Hydroxyindoleacetaldehyde  (cytosol)
   Genes: OCPOBL_01345 or OCPOBL_01800 or OCPOBL_01850 or OCPOBL_01920
   KEGG R02908; MetaNetX MNXR95082

7. 4-[(1R)-1-Hydroxy-2-(methylamino)ethyl]-1,2-benzenediol:oxygen oxidoreductase(deaminating)(flavin-containing), EC 1.4.3.4, 1.4.3.9
   H2O + O2 + L-Adrenaline => H2O2 + 3,4-Dihydroxymandelaldehyde + Methanamine  (cytosol)
   Genes: OCPOBL_01345 or OCPOBL_01800 or OCPOBL_01850 or OCPOBL_01920
   KEGG R02919; MetaNetX MNXR107825

8. N-Acetylputrescine:oxygen oxidoreductase(deaminating)(flavin-containing), EC 1.4.3.4, 1.4.3.9
   H2O + O2 + N-Acetylputrescine => H2O2 + NH3 + N4-Acetylaminobutanal  (cytosol)
   Genes: OCPOBL_01345 or OCPOBL_01800 or OCPOBL_01850 or OCPOBL_01920
   KEGG R04025; MetaNetX MNXR95900

9. 4-(2-Aminoethyl)-1,2-benzenediol:oxygen oxidoreductase(deaminating)(flavin-containing), EC 1.4.3.4, 1.4.3.9
   H2O + O2 + Dopamine => H2O2 + NH3 + Protocatechuatealdehyde  (cytosol)
   Genes: OCPOBL_01345 or OCPOBL_01800 or OCPOBL_01850 or OCPOBL_01920
   KEGG R04300; MetaNetX MNXR94989

10. N-Methylhistamine:oxygen oxidoreductase (deaminating) (copper-containing), EC 1.4.3.4, 1.4.3.9
   H2O + O2 + 3-Methylhistamine => H2O2 + NH3 + Methylimidazoleacetaldehyde  (cytosol)
   Genes: OCPOBL_01345 or OCPOBL_01800 or OCPOBL_01850 or OCPOBL_01920
   KEGG R04674; MetaNetX MNXR109037

11. 3-Methoxytyramine:oxygen oxidoreductase (deaminating) (copper-containing), EC 1.4.3.4, 1.4.3.9
   H2O + O2 + 3-Methoxytyramine => H2O2 + NH3 + 3-Methoxy-4-hydroxyphenylacetaldehyde  (cytosol)
   Genes: OCPOBL_01345 or OCPOBL_01800 or OCPOBL_01850 or OCPOBL_01920
   KEGG R04890; MetaNetX MNXR94931

12. L-Normetanephrine:oxygen oxidoreductase (deaminating) (copper-containing), EC 1.4.3.4, 1.4.3.9
   H2O + O2 + L-Normetanephrine => H2O2 + NH3 + 3-Methoxy-4-hydroxyphenylglycolaldehyde  (cytosol)
   Genes: OCPOBL_01345 or OCPOBL_01800 or OCPOBL_01850 or OCPOBL_01920
   KEGG R04893; MetaNetX MNXR109198

13. L-Metanephrine:oxygen oxidoreductase (deaminating) (flavin-containing), EC 1.4.3.4, 1.4.3.9
   H2O + O2 + L-Metanephrine => H2O2 + Methanamine + 3-Methoxy-4-hydroxyphenylglycolaldehyde  (cytosol)
   Genes: OCPOBL_01345 or OCPOBL_01800 or OCPOBL_01850 or OCPOBL_01920
   KEGG R04894; MetaNetX MNXR109199

14. 3-Hydroxykynurenamine:oxygen oxidoreductase(deaminating)(flavin-containing), EC 1.4.3.4, 1.4.3.9
   O2 + 3-Hydroxykynurenamine => H2O2 + NH3 + Quinoline-4,8-diol  (cytosol)
   Genes: OCPOBL_01345 or OCPOBL_01800 or OCPOBL_01850 or OCPOBL_01920
   KEGG R04907; MetaNetX MNXR94907

15. 5-Hydroxykynurenamine:oxygen oxidoreductase(deaminating)(flavin-containing), EC 1.4.3.4, 1.4.3.9
   O2 + 5-Hydroxykynurenamine => H2O2 + NH3 + Quinoline-4,6-diol  (cytosol)
   Genes: OCPOBL_01345 or OCPOBL_01800 or OCPOBL_01850 or OCPOBL_01920

16. didemethylcitalopram:oxygen oxidoreductase(deaminating)(flavin-containing), EC 1.4.3.4, 1.4.3.9
   H2O + O2 + Didemethylcitalopram => H2O2 + NH3 + Citalopram aldehyde  (cytosol)
   Genes: OCPOBL_01345 or OCPOBL_01800 or OCPOBL_01850 or OCPOBL_01920
   KEGG R08348; MetaNetX MNXR97217

17. Citalopram:oxygen oxidoreductase(deaminating)(flavin-containing), EC 1.4.3.4, 1.4.3.9
   H2O + O2 + Citalopram => H2O2 + Citalopram aldehyde + (CH3)2NH  (cytosol)
   Genes: OCPOBL_01345 or OCPOBL_01800 or OCPOBL_01850 or OCPOBL_01920
   KEGG R08346; MetaNetX MNXR111897

18. Demethylcitalopram:oxygen oxidoreductase(deaminating)(flavin-containing), EC 1.4.3.4, 1.4.3.9
   H2O + O2 + Demethylcitalopram => H2O2 + Methanamine + Citalopram aldehyde  (cytosol)
   Genes: OCPOBL_01345 or OCPOBL_01800 or OCPOBL_01850 or OCPOBL_01920
   KEGG R08347; MetaNetX MNXR111898

Subsystem: melatonin degradation II